blankName (saracardoso/Metabolic_Models): Glycerolipid metabolism
Organism: Homo sapiens
74 reactions and 66 genes.

reaction | equation | compartment | EC | gene rule | PMID
MAR00453 | glyceraldehyde + H+ + NADPH <=> glycerol + NADP+ | cytosol | 1.1.1.1, 1.1.1.2, 1.1.1.21, 1.1.1.72 | AKR1B1 or AKR1A1 or ADH6 or ADH1A or ADH7 or ADH1B or ADH5 or AKR1B10 or ADH4 or ADH1C | 11716357, 6753936, 6815419, 8916913, 9693960
MAR00456 | glyceraldehyde + H2O + NAD+ => glycerate + 2 H+ + NADH | cytosol | 1.2.1.3 | ALDH3A2 or ALDH2 or ALDH1B1 or ALDH9A1 or ALDH7A1 | 12705826, 170276, 6189823, 6285247, 8155713 Closed in the default model.
MAR00458 | glycerol + NADP+ => glyceraldehyde + H+ + NADPH | mitochondria | 1.1.1.1, 1.1.1.2, 1.1.1.21, 1.1.1.72 | AKR1B1 or AKR1A1 or ADH6 or ADH1A or ADH7 or ADH1B or ADH5 or AKR1B10 or ADH4 or ADH1C | 11716357, 6753936, 6815419, 8916913, 9693960
MAR00459 | glyceraldehyde + H2O + NAD+ => glycerate + 2 H+ + NADH | mitochondria | 1.2.1.3 | ALDH3A2 or ALDH2 or ALDH1B1 or ALDH9A1 or ALDH7A1 | 12705826, 170276, 6189823, 6285247, 8155713
MAR00486 | lauroyl-CoA + sn-glycerol-3-phosphate => 1-acylglycerol-3P-laur + CoA | cytosol | 2.3.1.15 | GPAM or GPAT3 or GPAT4 or GPAT2 | 12573444, 17170135, 17389595
MAR00487 | sn-glycerol-3-phosphate + tridecanoyl-CoA => 1-acylglycerol-3P-tridec + CoA | cytosol | 2.3.1.15 | GPAM or GPAT3 or GPAT4 or GPAT2 | 12573444, 17170135, 17389595
MAR00488 | myristoyl-CoA + sn-glycerol-3-phosphate => 1-acylglycerol-3P-myrist + CoA | cytosol | 2.3.1.15 | GPAM or GPAT3 or GPAT4 or GPAT2 | 12573444, 17170135, 17389595
MAR00489 | (9E)-tetradecenoyl-CoA + sn-glycerol-3-phosphate => 1-acylglycerol-3P-9-tetrade + CoA | cytosol | 2.3.1.15 | GPAM or GPAT3 or GPAT4 or GPAT2 | 12573444, 17170135, 17389595
MAR00490 | (7Z)-tetradecenoyl-CoA + sn-glycerol-3-phosphate => 1-acylglycerol-3P-7-tetrade + CoA | cytosol | 2.3.1.15 | GPAM or GPAT3 or GPAT4 or GPAT2 | 12573444, 17170135, 17389595
MAR00491 | 5-tetradecenoyl-CoA + sn-glycerol-3-phosphate => 1-acylglycerol-3P-5-tetrade + CoA | cytosol | 2.3.1.15 | GPAM or GPAT3 or GPAT4 or GPAT2 | 12573444, 17170135, 17389595
MAR00492 | pentadecanoyl-CoA + sn-glycerol-3-phosphate => 1-acylglycerol-3P-pentade + CoA | cytosol | 2.3.1.15 | GPAM or GPAT3 or GPAT4 or GPAT2 | 12573444, 17170135, 17389595
MAR00493 | palmitoyl-CoA + sn-glycerol-3-phosphate => 1-acylglycerol-3P-palm + CoA | cytosol | 2.3.1.15 | GPAM or GPAT3 or GPAT4 or GPAT2 | 12573444, 17170135, 17389595
MAR00494 | palmitoleoyl-CoA + sn-glycerol-3-phosphate => 1-acylglycerol-3P-palmn + CoA | cytosol | 2.3.1.15 | GPAM or GPAT3 or GPAT4 or GPAT2 | 12573444, 17170135, 17389595 Closed in the default model.
MAR00495 | 7-hexadecenoyl-CoA + sn-glycerol-3-phosphate => 1-acylglycerol-3P-7-hexade + CoA | cytosol | 2.3.1.15 | GPAM or GPAT3 or GPAT4 or GPAT2 | 12573444, 17170135, 17389595
MAR00496 | heptadecanoyl-CoA + sn-glycerol-3-phosphate => 1-acylglycerol-3P-heptade + CoA | cytosol | 2.3.1.15 | GPAM or GPAT3 or GPAT4 or GPAT2 | 12573444, 17170135, 17389595
MAR00497 | (10Z)-heptadecenoyl-CoA + sn-glycerol-3-phosphate => 1-acylglycerol-3P-10-heptade + CoA | cytosol | 2.3.1.15 | GPAM or GPAT3 or GPAT4 or GPAT2 | 12573444, 17170135, 17389595
MAR00498 | 9-heptadecenoyl-CoA + sn-glycerol-3-phosphate => 1-acylglycerol-3P-9-heptade + CoA | cytosol | 2.3.1.15 | GPAM or GPAT3 or GPAT4 or GPAT2 | 12573444, 17170135, 17389595
MAR00499 | sn-glycerol-3-phosphate + stearoyl-CoA => 1-acylglycerol-3P-stea + CoA | cytosol | 2.3.1.15 | GPAM or GPAT3 or GPAT4 or GPAT2 | 12573444, 17170135, 17389595
MAR00500 | (13Z)-octadecenoyl-CoA + sn-glycerol-3-phosphate => 1-acylglycerol-3P-13-octade + CoA | cytosol | 2.3.1.15 | GPAM or GPAT3 or GPAT4 or GPAT2 | 12573444, 17170135, 17389595
MAR00501 | cis-vaccenoyl-CoA + sn-glycerol-3-phosphate => 1-acylglycerol-3P-cis-vac + CoA | cytosol | 2.3.1.15 | GPAM or GPAT3 or GPAT4 or GPAT2 | 12573444, 17170135, 17389595
MAR00502 | oleoyl-CoA + sn-glycerol-3-phosphate => 1-acylglycerol-3P-ol + CoA | cytosol | 2.3.1.15 | GPAM or GPAT3 or GPAT4 or GPAT2 | 12573444, 17170135, 17389595
MAR00503 | (9E)-octadecenoyl-CoA + sn-glycerol-3-phosphate => 1-acylglycerol-3P-9-octade + CoA | cytosol | 2.3.1.15 | GPAM or GPAT3 or GPAT4 or GPAT2 | 12573444, 17170135, 17389595
MAR00504 | (7Z)-octadecenoyl-CoA + sn-glycerol-3-phosphate => 1-acylglycerol-3P-7-octade + CoA | cytosol | 2.3.1.15 | GPAM or GPAT3 or GPAT4 or GPAT2 | 12573444, 17170135, 17389595
MAR00505 | (6Z,9Z)-octadecadienoyl-CoA + sn-glycerol-3-phosphate => 1-acylglycerol-3P-6,9-octa + CoA | cytosol | 2.3.1.15 | GPAM or GPAT3 or GPAT4 or GPAT2 | 12573444, 17170135, 17389595
MAR00506 | nonadecanoyl-CoA + sn-glycerol-3-phosphate => 1-acylglycerol-3P-nanode + CoA | cytosol | 2.3.1.15 | GPAM or GPAT3 or GPAT4 or GPAT2 | -
MAR00507 | eicosanoyl-CoA + sn-glycerol-3-phosphate => 1-acylglycerol-3P-eico + CoA | cytosol | 2.3.1.15 | GPAM or GPAT3 or GPAT4 or GPAT2 | 12573444, 17170135, 17389595
MAR00508 | (13Z)-eicosenoyl-CoA + sn-glycerol-3-phosphate => 1-acylglycerol-3P-13-eicose + CoA | cytosol | 2.3.1.15 | GPAM or GPAT3 or GPAT4 or GPAT2 | 12573444, 17170135, 17389595
MAR00509 | (11Z)-eicosenoyl-CoA + sn-glycerol-3-phosphate => 1-acylglycerol-3P-11-eico + CoA | cytosol | 2.3.1.15 | GPAM or GPAT3 or GPAT4 or GPAT2 | 12573444, 17170135, 17389595
MAR00510 | 9-eicosenoyl-CoA + sn-glycerol-3-phosphate => 1-acylglycerol-3P-9-eicose + CoA | cytosol | 2.3.1.15 | GPAM or GPAT3 or GPAT4 or GPAT2 | 12573444, 17170135, 17389595
MAR00511 | (8Z,11Z)-eicosadienoyl-CoA + sn-glycerol-3-phosphate => 1-acylglycerol-3P-8,11-eico + CoA | cytosol | 2.3.1.15 | GPAM or GPAT3 or GPAT4 or GPAT2 | 12573444, 17170135, 17389595
MAR00512 | (5Z,8Z,11Z)-eicosatrienoyl-CoA + sn-glycerol-3-phosphate => 1-acylglycerol-3P-5,8,11-eico + CoA | cytosol | 2.3.1.15 | GPAM or GPAT3 or GPAT4 or GPAT2 | 12573444, 17170135, 17389595
MAR00513 | heneicosanoyl-CoA + sn-glycerol-3-phosphate => 1-acylglycerol-3P-heneico + CoA | cytosol | 2.3.1.15 | GPAM or GPAT3 or GPAT4 or GPAT2 | -
MAR00514 | docosanoyl-CoA + sn-glycerol-3-phosphate => 1-acylglycerol-3P-docosa + CoA | cytosol | 2.3.1.15 | GPAM or GPAT3 or GPAT4 or GPAT2 | 12573444, 17170135, 17389595
MAR00515 | (13Z)-docosenoyl-CoA + sn-glycerol-3-phosphate => 1-acylglycerol-3P-13-docose + CoA | cytosol | 2.3.1.15 | GPAM or GPAT3 or GPAT4 or GPAT2 | 12573444, 17170135, 17389595
MAR00516 | (11Z)-docosenoyl-CoA + sn-glycerol-3-phosphate => 1-acylglycerol-3P-11-docose + CoA | cytosol | 2.3.1.15 | GPAM or GPAT3 or GPAT4 or GPAT2 | 12573444, 17170135, 17389595
MAR00517 | sn-glycerol-3-phosphate + tricosanoyl-CoA => 1-acylglycerol-3P-trico + CoA | cytosol | 2.3.1.15 | GPAM or GPAT3 or GPAT4 or GPAT2 | 12573444, 17170135, 17389595
MAR00518 | sn-glycerol-3-phosphate + tetracosanoyl-CoA => 1-acylglycerol-3P-tetraco + CoA | cytosol | 2.3.1.15 | GPAM or GPAT3 or GPAT4 or GPAT2 | 12573444, 17170135, 17389595
MAR00519 | (15Z)-tetracosenoyl-CoA + sn-glycerol-3-phosphate => 1-acylglycerol-3P-15-tetra + CoA | cytosol | 2.3.1.15 | GPAM or GPAT3 or GPAT4 or GPAT2 | 12573444, 17170135, 17389595
MAR00520 | hexacosanoyl-CoA + sn-glycerol-3-phosphate => 1-acylglycerol-3P-hexacosa + CoA | cytosol | 2.3.1.15 | GPAM or GPAT3 or GPAT4 or GPAT2 | 12573444, 17170135, 17389595
MAR00521 | hexacosenoyl-CoA + sn-glycerol-3-phosphate => 1-acylglycerol-3P-hexecose + CoA | cytosol | 2.3.1.15 | GPAM or GPAT3 or GPAT4 or GPAT2 | 12573444, 17170135, 17389595
MAR00522 | linolenoyl-CoA + sn-glycerol-3-phosphate => 1-acylglycerol-3P-linolen + CoA | cytosol | 2.3.1.15 | GPAM or GPAT3 or GPAT4 or GPAT2 | 12573444, 17170135, 17389595
MAR00523 | (6Z,9Z,12Z,15Z)-octadecatetraenoyl-CoA + sn-glycerol-3-phosphate => 1-acylglycerol-3P-6,9,12,15-octa + CoA | cytosol | 2.3.1.15 | GPAM or GPAT3 or GPAT4 or GPAT2 | 12573444, 17170135, 17389595
MAR00524 | (8Z,11Z,14Z,17Z)-eicosatetraenoyl-CoA + sn-glycerol-3-phosphate => 1-acylglycerol-3P-8,11,14,17-eico + CoA | cytosol | 2.3.1.15 | GPAM or GPAT3 or GPAT4 or GPAT2 | 12573444, 17170135, 17389595
MAR00525 | (5Z,8Z,11Z,14Z,17Z)-eicosapentaenoyl-CoA + sn-glycerol-3-phosphate => 1-acylglycerol-3P-5,8,11,14,17-eico + CoA | cytosol | 2.3.1.15 | GPAM or GPAT3 or GPAT4 or GPAT2 | 12573444, 17170135, 17389595
MAR00526 | (7Z,10Z,13Z,16Z,19Z)-docosapentaenoyl-CoA + sn-glycerol-3-phosphate => 1-acylglycerol-3P-7,10,13,16,19-docosa + CoA | cytosol | 2.3.1.15 | GPAM or GPAT3 or GPAT4 or GPAT2 | 12573444, 17170135, 17389595
MAR00527 | (9Z,12Z,15Z,18Z,21Z)-tetracosapentaenoyl-CoA + sn-glycerol-3-phosphate => 1-acylglycerol-3P-9,12,15,18,21-tetra + CoA | cytosol | 2.3.1.15 | GPAM or GPAT3 or GPAT4 or GPAT2 | 12573444, 17170135, 17389595
MAR00528 | (6Z,9Z,12Z,15Z,18Z,21Z)-tetracosahexaenoyl-CoA + sn-glycerol-3-phosphate => 1-acylglycerol-3P-6,9,12,15,18,21-tetra + CoA | cytosol | 2.3.1.15 | GPAM or GPAT3 or GPAT4 or GPAT2 | 12573444, 17170135, 17389595
MAR00529 | (4Z,7Z,10Z,13Z,16Z,19Z)-docosahexaenoyl-CoA + sn-glycerol-3-phosphate => 1-acylglycerol-3P-4,7,10,13,16,19-doco + CoA | cytosol | 2.3.1.15 | GPAM or GPAT3 or GPAT4 or GPAT2 | 12573444, 17170135, 17389595
MAR00530 | (11Z,14Z,17Z)-eicosatrienoyl-CoA + sn-glycerol-3-phosphate => 1-acylglycerol-3P-11,14,17-eico + CoA | cytosol | 2.3.1.15 | GPAM or GPAT3 or GPAT4 or GPAT2 | 12573444, 17170135, 17389595
MAR00531 | 13,16,19-docosatrienoyl-CoA + sn-glycerol-3-phosphate => 1-acylglycerol-3P-13,16,19-doco + CoA | cytosol | 2.3.1.15 | GPAM or GPAT3 or GPAT4 or GPAT2 | 12573444, 17170135, 17389595
MAR00532 | 10,13,16,19-docosatetraenoyl-CoA + sn-glycerol-3-phosphate => 1-acylglycerol-3P-10,13,16,19-doco + CoA | cytosol | 2.3.1.15 | GPAM or GPAT3 or GPAT4 or GPAT2 | 12573444, 17170135, 17389595
MAR00533 | 12,15,18,21-tetracosatetraenoyl-CoA + sn-glycerol-3-phosphate => 1-acylglycerol-3P-12,15,18,21-tetra + CoA | cytosol | 2.3.1.15 | GPAM or GPAT3 or GPAT4 or GPAT2 | 12573444, 17170135, 17389595
MAR00534 | linoleoyl-CoA + sn-glycerol-3-phosphate => 1-acylglycerol-3P-lin + CoA | cytosol | 2.3.1.15 | GPAM or GPAT3 or GPAT4 or GPAT2 | 12573444, 17170135, 17389595
MAR00535 | gamma-linolenoyl-CoA + sn-glycerol-3-phosphate => 1-acylglycerol-3P-gamma-lin + CoA | cytosol | 2.3.1.15 | GPAM or GPAT3 or GPAT4 or GPAT2 | 12573444, 17170135, 17389595
MAR00536 | dihomo-gamma-linolenoyl-CoA + sn-glycerol-3-phosphate => 1-acylglycerol-3P-dihomo-gamma + CoA | cytosol | 2.3.1.15 | GPAM or GPAT3 or GPAT4 or GPAT2 | 12573444, 17170135, 17389595
MAR00537 | arachidonyl-CoA + sn-glycerol-3-phosphate => 1-acylglycerol-3P-arach + CoA | cytosol | 2.3.1.15 | GPAM or GPAT3 or GPAT4 or GPAT2 | 12573444, 17170135, 17389595
MAR00538 | (7Z,10Z,13Z,16Z)-docosatetraenoyl-CoA + sn-glycerol-3-phosphate => 1-acylglycerol-3P-7,10,13,16-docosa + CoA | cytosol | 2.3.1.15 | GPAM or GPAT3 or GPAT4 or GPAT2 | 12573444, 17170135, 17389595
MAR00539 | (9Z,12Z,15Z,18Z)-tetracosatetraenoyl-CoA + sn-glycerol-3-phosphate => 1-acylglycerol-3P-9,12,15,18-tetraco + CoA | cytosol | 2.3.1.15 | GPAM or GPAT3 or GPAT4 or GPAT2 | 12573444, 17170135, 17389595
MAR00540 | (6Z,9Z,12Z,15Z,18Z)-tetracosapentaenoyl-CoA + sn-glycerol-3-phosphate => 1-acylglycerol-3P-6,9,12,15,18-tetraco + CoA | cytosol | 2.3.1.15 | GPAM or GPAT3 or GPAT4 or GPAT2 | 12573444, 17170135, 17389595
MAR00541 | (4Z,7Z,10Z,13Z,16Z)-docosapentaenoyl-CoA + sn-glycerol-3-phosphate => 1-acylglycerol-3P-4,7,10,13,16-docosa + CoA | cytosol | 2.3.1.15 | GPAM or GPAT3 or GPAT4 or GPAT2 | 12573444, 17170135, 17389595
MAR00542 | (11Z,14Z)-eicosadienoyl-CoA + sn-glycerol-3-phosphate => 1-acylglycerol-3P-11,14-eicosa + CoA | cytosol | 2.3.1.15 | GPAM or GPAT3 or GPAT4 or GPAT2 | 12573444, 17170135, 17389595
MAR00543 | (13Z,16Z)-docosadienoyl-CoA + sn-glycerol-3-phosphate => 1-acylglycerol-3P-13,16-docosa + CoA | cytosol | 2.3.1.15 | GPAM or GPAT3 or GPAT4 or GPAT2 | 12573444, 17170135, 17389595
MAR00544 | 10,13,16-docosatrienoyl-CoA + sn-glycerol-3-phosphate => 1-acylglycerol-3P-10,13,16-docosa + CoA | cytosol | 2.3.1.15 | GPAM or GPAT3 or GPAT4 or GPAT2 | 12573444, 17170135, 17389595
MAR00673 | 1-acylglycerol-LD-TG1 pool + ATP => ADP + H+ + 1-acylglycerol-3P pool | cytosol | 2.7.1.94 | AGK | -
MAR00588 | 1-acylglycerol-3P pool + acyl-CoA pool => CoA + phosphatidate-LD-TAG pool | cytosol | 2.3.1.51 | ABHD5 or AGPAT4 or MBOAT2 or AGPAT5 or AGPAT3 or AGPAT2 or MBOAT1 or LCLAT1 or AGPAT1 | 16620771 Closed in the default model.
MAR00596 | H2O + phosphatidate-LD-TAG pool => 1,2-diacylglycerol-LD-TAG pool + Pi | cytosol | 3.1.3.4 | PLPP1 or LPIN2 or PLPPR2 or PLPPR4 or PLPPR3 or LPIN3 or LPIN1 or PLPP2 or PLPP5 or PLPP3 or PLPP4 | 15258914, 8403799 Closed in the default model.
MAR00674 | 1-acylglycerol-LD-PC pool + ATP => ADP + H+ + 1-acylglycerol-3P pool | cytosol | 2.7.1.94 | AGK | -
MAR00675 | 1-acylglycerol-LD-PE pool + ATP => ADP + H+ + 1-acylglycerol-3P pool | cytosol | 2.7.1.94 | AGK | -
MAR00676 | 1-acylglycerol-LD-PS pool + ATP => ADP + H+ + 1-acylglycerol-3P pool | cytosol | 2.7.1.94 | AGK | -
MAR00677 | 1-acylglycerol-LD-PI pool + ATP => ADP + H+ + 1-acylglycerol-3P pool | cytosol | 2.7.1.94 | AGK | -
MAR00678 | 1-acylglycerol-LD-SM pool + ATP => ADP + H+ + 1-acylglycerol-3P pool | cytosol | 2.7.1.94 | AGK | -
MAR04296 | ethanolamine-phosphate + H2O => acetaldehyde + H+ + NH3 + Pi | cytosol | 4.2.3.2 | ETNPPL | 5498429 Closed in the default model.
MAR04390 | DHAP + H2O => glycerone + Pi | extracellular | 3.1.3.1 | ALPL or ALPP or ALPG or ALPI | 1730777, 3042787 Closed in the default model.
MAR05254 | H2O + PC-LD pool => 2-lysolecithin pool + H+ + fatty acid pool | lysosome | 3.1.1.4 | PLA2G10 or PLA2G3 or PLA2G4C or PLA2G4A or PLA2G2D or PLA2G12A or PLA2G5 or PLA2G12B or PLA2G2F or PLA2G4D or PLB1 or PLA2G4F or JMJD7-PLA2G4B or PLA2G1B or PLAAT3 or PLA2G6 or PLA2G2C or PLA2G4E or PLA2G2A or PLA2G2E or PLA2G4B | 11275266, 14744027, 7356635 Closed in the default model.

Genes: AKR1B1, AKR1A1, ADH6, ADH1A, ADH7, ADH1B, ADH5, AKR1B10, ADH4, ADH1C, ALDH3A2, ALDH2, ALDH1B1, ALDH9A1, ALDH7A1, GPAM, GPAT3, GPAT4, GPAT2, ABHD5, AGPAT4, MBOAT2, AGPAT5, AGPAT3, AGPAT2, MBOAT1, LCLAT1, AGPAT1, PLPP1, LPIN2, PLPPR2, PLPPR4, PLPPR3, LPIN3, LPIN1, PLPP2, PLPP5, PLPP3, PLPP4, AGK, ETNPPL, ALPL, ALPP, ALPG, ALPI, PLA2G10, PLA2G3, PLA2G4C, PLA2G4A, PLA2G2D, PLA2G12A, PLA2G5, PLA2G12B, PLA2G2F, PLA2G4D, PLB1, PLA2G4F, JMJD7-PLA2G4B, PLA2G1B, PLAAT3, PLA2G6, PLA2G2C, PLA2G4E, PLA2G2A, PLA2G2E, PLA2G4B